EMBL GEMs Alcaligenes faecalis ZD02: Glyoxylate Metabolism
Organism: Alcaligenes faecalis ZD02
3 reactions and 4 genes.
The model file names no subsystems; reactions are grouped by the subsystem or pathway that their identifiers have in BiGG, VMH, KEGG or MetaCyc, so a group may be only a fragment of its pathway.

1. Glyoxalate carboligase, EC 4.1.1.47
   2 Glyoxylate + H+ → 2-Hydroxy-3-oxopropanoate + CO2  (cytosol)
   Genes: gcl [WP_045930829_1]

2. Glycolate dehydrogenase (NAD), EC 1.1.1.79
   Glyoxylate + H+ + Nicotinamide adenine dinucleotide - reduced → Glycolate + Nicotinamide adenine dinucleotide  (cytosol)
   Genes: UZ73_RS02915 [WP_045930192_1] or UZ73_RS16560 [WP_045931615_1] or WP_081045462.1

3. Glycolate dehydrogenase (NADP), EC 1.1.1.79
   Glyoxylate + H+ + Nicotinamide adenine dinucleotide phosphate - reduced → Glycolate + Nicotinamide adenine dinucleotide phosphate  (cytosol)
   Genes: UZ73_RS02915 [WP_045930192_1] or UZ73_RS16560 [WP_045931615_1] or WP_081045462.1

Genes: gcl, UZ73_RS02915, UZ73_RS16560, WP_081045462.1